One subsystem of Lactobacillus fermentum L930BB (Tjmoutinho/Lactobacillus), a genome-scale metabolic model of Limosilactobacillus fermentum L930BB: 12 reactions and 15 genes.
The model file names no subsystems; reactions are grouped by the subsystem or pathway that their identifiers have in BiGG, VMH, KEGG or MetaCyc, so a group may be only a fragment of its pathway.

1. Succinate-semialdehyde:NADP+ oxidoreductase, EC 1.2.1.16, 1.2.1.79
   H2O + NADP + 4-Oxobutanoate → NADPH + Succinate + 2 H+  (cytosol)
   Genes: 1407052_._3_._peg_._131

2. N-Acetyl-L-aspartate amidohydrolase, EC 3.5.1.15
   H2O + N-Acetyl-L-aspartate ⇌ Acetate + L-Aspartate  (cytosol)
   Genes: 1407052_._3_._peg_._1651

3. L-aspartate:L-glutamine amido-ligase (AMP-forming), EC 6.3.5.4
   H2O + ATP + L-Aspartate + L-Glutamine → PPi + AMP + L-Glutamate + 2 H+ + L-Asparagine  (cytosol)
   Genes: 1407052_._3_._peg_._1148

4. L-Glutamate:ammonia ligase (ADP-forming), EC 6.3.1.2
   ATP + NH3 + L-Glutamate → ADP + Phosphate + L-Glutamine + H+  (cytosol)
   Genes: 1407052_._3_._peg_._1415

5. L-Aspartate:2-oxoglutarate aminotransferase, EC 2.6.1.1
   2-Oxoglutarate + L-Aspartate ⇌ L-Glutamate + Oxaloacetate  (cytosol)
   Genes: 1407052_._3_._peg_._1990 or 1407052_._3_._peg_._352 or 1407052_._3_._peg_._625 or 1407052_._3_._peg_._701 or 1407052_._3_._peg_._956

6. L-glutamate 1-carboxy-lyase (4-aminobutanoate-forming), EC 4.1.1.15
   L-Glutamate + H+ → CO2 + GABA  (cytosol)
   Genes: 1407052_._3_._peg_._559

7. L-Aspartate:ammonia ligase (AMP-forming), EC 6.3.1.1, 6.3.5.4
   ATP + NH3 + L-Aspartate → PPi + AMP + 2 H+ + L-Asparagine  (cytosol)
   Genes: 1407052_._3_._peg_._1975

8. L-Citrulline:L-aspartate ligase (AMP-forming), EC 6.3.4.5
   ATP + L-Aspartate + Citrulline ⇌ PPi + AMP + 2 H+ + L-Argininosuccinate  (cytosol)
   Genes: 1407052_._3_._peg_._1670

9. 2-(Nomega-L-arginino)succinate arginine-lyase (fumarate-forming), EC 4.3.2.1
   L-Argininosuccinate ⇌ L-Arginine + Fumarate  (cytosol)
   Genes: 1407052_._3_._peg_._1671

10. L-Alanine:glyoxylate aminotransferase, EC 2.6.1.44
   L-Alanine + Glyoxalate ⇌ Pyruvate + Glycine  (cytosol)
   Genes: 1407052_._3_._peg_._540 and 1407052_._3_._peg_._540

11. Succinate-semialdehyde:NAD+ oxidoreductase, EC 1.2.1.16, 1.2.1.24
   H2O + NAD + 4-Oxobutanoate → NADH + Succinate + 2 H+  (cytosol)
   Genes: 1407052_._3_._peg_._131

12. Carbon-dioxide:ammonia ligase (ADP-forming,carbamate-phosphorylating), EC 6.3.4.16, 6.3.4.16-
   H2O + 2 ATP + CO2 + NH3 ⇌ 2 ADP + Phosphate + 3 H+ + Carbamoylphosphate  (cytosol)
   Genes: 1407052_._3_._peg_._882

Subsystem: Alanine, aspartate and glutamate metabolism